Unassigned in Escherichia coli str K 12 substr W3110
Subsystem of AGORA2 Escherichia coli str K 12 substr W3110, a genome-scale metabolic model of Escherichia coli str K 12 substr W3110, version 2.01. It holds 5 reactions and 4 genes.

reaction | equation | compartment | EC | gene rule | PMID
Propanoate:CoA ligase (AMP-forming) irreversible | ATP + H+ + Propionate -> Propinol adenylate + Diphosphate | cytosol | - | Y75_RS21225 | -
Propinol Adenylate:Coa Ligase (AMP-Forming) Ec:6.2.1.17 Ec:6.2.1.1 | Propinol adenylate + CoA <-> AMP + H+ + Propanoyl-CoA | cytosol | 6.2.1.17 | Y75_RS21225 | -
ATP:(R)-Glycerate 3-Phosphotransferase Ec:2.7.1.31 | ATP + D-glycerate -> 3-Phospho-D-glycerate + ADP + H+ | cytosol | 2.7.1.31 | Y75_RS02630 | -
Isocitrate:NADP+ Oxidoreductase (Decarboxylating) Ec:1.1.1.42 | Isocitrate + NADP+ <-> oxalatosuccinate(3-) + H+ + NADPH | cytosol | 1.1.1.42 | Y75_RS05940 or Y75_RS23470 | -
Oxalosuccinate:NADP+ Oxidoreductase (Decarboxylating) Ec:1.1.1.42 | oxalatosuccinate(3-) + H+ -> 2-Oxoglutarate + CO2 | cytosol | 1.1.1.42 | Y75_RS05940 or Y75_RS23470 | -

Genes: Y75_RS05940, Y75_RS23470, Y75_RS21225, Y75_RS02630